# alpha-Linolenic acid metabolism - Erythrobacter sp. JK5
KEGG pathway eryt00592
Organism: Erythrobacter sp. JK5 (Prokaryotes > Bacteria > Alphaproteobacteria > Erythrobacter)
Genes are placed on KEGG's reference pathway by orthology. The organism may not use every step.
Class: Metabolism > Lipid metabolism

## Reactions
* 3-Oxo-OPC8-CoA => OPC6-CoA. OPC6-CoA + Acetyl-CoA <=> CoA + 3-Oxo-OPC8-CoA (R07891, EC 2.3.1.16). Catalysed by acetyl-CoA acyltransferase: KDC96_09150, KDC96_12030.
* 3-Oxo-OPC6-CoA => OPC4-CoA. OPC4-CoA + Acetyl-CoA <=> CoA + 3-Oxo-OPC6-CoA (R07895, EC 2.3.1.16). Catalysed by acetyl-CoA acyltransferase: KDC96_09150, KDC96_12030.
* 3-Oxo-OPC4-CoA => (+)-7-Isojasmonic acid CoA. (+)-7-Isojasmonic acid CoA + Acetyl-CoA <=> CoA + 3-Oxo-OPC4-CoA (R07899, EC 2.3.1.16). Catalysed by acetyl-CoA acyltransferase: KDC96_09150, KDC96_12030.
